A KEGG organism pathway
Organism: Burkholderia mallei 2000031063 (Prokaryotes > Bacteria > Betaproteobacteria > Burkholderia)
Genes are placed on KEGG's reference pathway by orthology. The organism may not use every step.

Reaction sequence 1:
(1) ADP => dADP. dADP + Thioredoxin disulfide + H2O <=> Thioredoxin + ADP (R02017, EC 1.17.4.1). Catalysed by ribonucleoside-diphosphate reductase alpha chain: DM57_05990, DM57_1281; ribonucleoside-diphosphate reductase beta chain: DM57_1280.
(2) dADP <=> dATP. ATP + dADP <=> ADP + dATP (R01137, EC 2.7.4.6). Catalysed by nucleoside-diphosphate kinase: DM57_3061.
(3) New starting compound: GDP => dGDP. dGDP + Thioredoxin disulfide + H2O <=> GDP + Thioredoxin (R02019, EC 1.17.4.1). Catalysed by ribonucleoside-diphosphate reductase alpha chain: DM57_05990, DM57_1281; ribonucleoside-diphosphate reductase beta chain: DM57_1280.
(4) dGDP <=> dGTP. ATP + dGDP <=> ADP + dGTP (R01857, EC 2.7.4.6). Catalysed by nucleoside-diphosphate kinase: DM57_3061.
(5) New starting compound: CDP => dCDP. dCDP + Thioredoxin disulfide + H2O <=> Thioredoxin + CDP (R02024, EC 1.17.4.1). Catalysed by ribonucleoside-diphosphate reductase alpha chain: DM57_05990, DM57_1281; ribonucleoside-diphosphate reductase beta chain: DM57_1280.
(6) dCDP <=> dCTP. ATP + dCDP <=> ADP + dCTP (R02326, EC 2.7.4.6). Catalysed by nucleoside-diphosphate kinase: DM57_3061.
(7) New starting compound: UDP <=> dUDP. dUDP + Thioredoxin disulfide + H2O <=> Thioredoxin + UDP (R02018, EC 1.17.4.1). Catalysed by ribonucleoside-diphosphate reductase alpha chain: DM57_05990, DM57_1281; ribonucleoside-diphosphate reductase beta chain: DM57_1280.
(8) dUDP <=> dUTP. ATP + dUDP <=> ADP + dUTP (R02331, EC 2.7.4.6). Catalysed by nucleoside-diphosphate kinase: DM57_3061.

Reaction sequence 2:
(1) UDP <=> dUDP. Reaction R02018 (DM57_05990, DM57_1281, DM57_1280), as in step 7 of reaction sequence 1.
(2) dUDP <=> dUTP. Reaction R02331 (DM57_3061), as in step 8 of reaction sequence 1.
(3) dUTP => dUMP. dUTP + H2O <=> dUMP + Diphosphate (R02100, EC 3.6.1.23). Catalysed by dUTP diphosphatase: DM57_1022.
(4) dUMP => dTMP. dUMP + 5,10-Methylenetetrahydrofolate <=> Dihydrofolate + dTMP (R02101, EC 2.1.1.45). Catalysed by thymidylate synthase: thyA (DM57_2407).
(5) dTMP => dTDP. ATP + dTMP <=> ADP + dTDP (R02094, EC 2.7.4.9). Catalysed by dTMP kinase: tmk (DM57_261).
(6) dTDP <=> dTTP. ATP + dTDP <=> ADP + dTTP (R02093, EC 2.7.4.6). Catalysed by nucleoside-diphosphate kinase: DM57_3061.

Reaction sequence 3:
(1) IMP => Xanthosine 5'-phosphate. IMP + NAD+ + H2O <=> Xanthosine 5'-phosphate + NADH + H+ (R01130, EC 1.1.1.205). Catalysed by IMP dehydrogenase: DM57_352.
(2) Xanthosine 5'-phosphate => GMP. ATP + Xanthosine 5'-phosphate + Ammonia <=> AMP + Diphosphate + GMP (R01230, EC 6.3.5.2). Catalysed by GMP synthase (glutamine-hydrolysing): DM57_1733, guaA (DM57_350). Alternatively: ATP + Xanthosine 5'-phosphate + L-Glutamine + H2O <=> AMP + Diphosphate + GMP + L-Glutamate (R01231, EC 6.3.5.2). Catalysed by GMP synthase (glutamine-hydrolysing): DM57_1733, guaA.
(3) GMP <=> GDP. ATP + GMP <=> ADP + GDP (R00332, EC 2.7.4.8). Catalysed by guanylate kinase: DM57_881.
(4) GDP <=> GTP. ATP + GDP <=> ADP + GTP (R00330, EC 2.7.4.6). Catalysed by nucleoside-diphosphate kinase: DM57_3061.

Reaction sequence 4:
(1) UMP <=> UDP. ATP + UMP <=> ADP + UDP (R00158, EC 2.7.4.22). Catalysed by uridylate kinase: DM57_380.
(2) UDP <=> UTP. ATP + UDP <=> ADP + UTP (R00156, EC 2.7.4.6). Catalysed by nucleoside-diphosphate kinase: DM57_3061.
(3) UTP => CTP. ATP + UTP + Ammonia <=> ADP + Orthophosphate + CTP (R00571, EC 6.3.4.2). Catalysed by CTP synthase: pyrG (DM57_502). Alternatively: ATP + UTP + L-Glutamine + H2O <=> ADP + Orthophosphate + CTP + L-Glutamate (R00573, EC 6.3.4.2). Catalysed by CTP synthase: pyrG.
(4) CTP <=> CDP. ATP + CDP <=> ADP + CTP (R00570, EC 2.7.4.6). Catalysed by nucleoside-diphosphate kinase: DM57_3061.

Reaction sequence 5 (genes listed for only part of it):
(1) AMP => IMP. Reaction R00181. No gene is listed for this step.
(2) IMP => Inosine. IMP + H2O <=> Inosine + Orthophosphate (R01126, EC 3.1.3.5). Catalysed by 5'/3'-nucleotidase: DM57_3053.
(3) From the substrate of step 1: AMP => Adenosine. AMP + H2O <=> Adenosine + Orthophosphate (R00183, EC 3.1.3.5). Catalysed by 5'/3'-nucleotidase: DM57_3053.
(4) Adenosine => Inosine. Adenosine + H2O <=> Inosine + Ammonia (R01560, EC 3.5.4.4). Catalysed by purine-nucleoside/S-methyl-5'-thioadenosine phosphorylase / adenosine deaminase: DM57_3084.
(5) Inosine <=> Hypoxanthine. Inosine + Orthophosphate <=> Hypoxanthine + alpha-D-Ribose 1-phosphate (R01863, EC 2.4.2.1). Catalysed by purine-nucleoside/S-methyl-5'-thioadenosine phosphorylase / adenosine deaminase: DM57_3084.
(6) Hypoxanthine => Xanthine. Hypoxanthine + NAD+ + H2O <=> Xanthine + NADH + H+ (R01768, EC 1.17.1.4). Catalysed by xanthine dehydrogenase small subunit: DM57_833; xanthine dehydrogenase large subunit: DM57_832.
(7) Xanthine => Urate. Xanthine + NAD+ + H2O <=> Urate + NADH + H+ (R02103, EC 1.17.1.4). Catalysed by xanthine dehydrogenase small subunit: DM57_833; xanthine dehydrogenase large subunit: DM57_832.

Reaction sequence 6:
(1) IMP => N6-(1,2-Dicarboxyethyl)-AMP. GTP + IMP + L-Aspartate <=> GDP + Orthophosphate + N6-(1,2-Dicarboxyethyl)-AMP (R01135, EC 6.3.4.4). Catalysed by adenylosuccinate synthase: DM57_3075.
(2) N6-(1,2-Dicarboxyethyl)-AMP => AMP. N6-(1,2-Dicarboxyethyl)-AMP <=> Fumarate + AMP (R01083, EC 4.3.2.2). Catalysed by adenylosuccinate lyase: DM57_1215.
(3) AMP <=> ADP. ATP + AMP <=> 2 ADP (R00127, EC 2.7.4.3). Catalysed by adenylate kinase: DM57_1052.
(4) ADP <=> ATP. ATP + NDP <=> ADP + Nucleoside triphosphate (R00331, EC 2.7.4.6). Catalysed by nucleoside-diphosphate kinase: DM57_3061.

Reaction sequence 7:
(1) GMP => Guanosine. GMP + H2O <=> Guanosine + Orthophosphate (R01227, EC 3.1.3.5). Catalysed by 5'/3'-nucleotidase: DM57_3053.
(2) Guanosine <=> Guanine. Guanosine + Orthophosphate <=> Guanine + alpha-D-Ribose 1-phosphate (R02147, EC 2.4.2.1). Catalysed by purine-nucleoside/S-methyl-5'-thioadenosine phosphorylase / adenosine deaminase: DM57_3084.
(3) Guanine => Xanthine. Guanine + H2O <=> Xanthine + Ammonia (R01676, EC 3.5.4.3). Catalysed by guanine deaminase: DM57_2484.
(4) Xanthine => Urate. Reaction R02103 (DM57_833, DM57_832), as in step 7 of reaction sequence 5.

Further reactions:
* AMP => Adenine. AMP + H2O <=> Adenine + D-Ribose 5-phosphate (R00182, EC 3.2.2.4). Catalysed by AMP nucleosidase: DM57_13900.
* Adenine <=> AMP. AMP + Diphosphate <=> Adenine + 5-Phospho-alpha-D-ribose 1-diphosphate (R00190, EC 2.4.2.7). Catalysed by adenine phosphoribosyltransferase: DM57_15365.
* Adenine => Hypoxanthine. Adenine + H2O <=> Hypoxanthine + Ammonia (R01244, EC 3.5.4.2). Catalysed by adenine deaminase: DM57_2482.
* Hypoxanthine => IMP. IMP + Diphosphate <=> Hypoxanthine + 5-Phospho-alpha-D-ribose 1-diphosphate (R01132, EC 2.4.2.8). Catalysed by hypoxanthine phosphoribosyltransferase: DM57_1286.
* dGTP => Deoxyguanosine. dGTP + H2O <=> Deoxyguanosine + Triphosphate (R01856, EC 3.1.5.1). Catalysed by dGTPase: DM57_1438.
* dGMP => Deoxyguanosine. dGMP + H2O <=> Deoxyguanosine + Orthophosphate (R01968, EC 3.1.3.5). Catalysed by 5'/3'-nucleotidase: DM57_3053.
* Guanine => GMP. GMP + Diphosphate <=> Guanine + 5-Phospho-alpha-D-ribose 1-diphosphate (R01229, EC 2.4.2.8). Catalysed by hypoxanthine phosphoribosyltransferase: DM57_1286.
* dGMP <=> dGDP. ATP + dGMP <=> ADP + dGDP (R02090, EC 2.7.4.8). Catalysed by guanylate kinase: DM57_881.
* Cytosine => Uracil. Cytosine + H2O <=> Uracil + Ammonia (R00974, EC 3.5.4.1). Catalysed by cytosine/creatinine deaminase: DM57_12520.
* Uracil => UMP. UMP + Diphosphate <=> Uracil + 5-Phospho-alpha-D-ribose 1-diphosphate (R00966, EC 2.4.2.9). Catalysed by uracil phosphoribosyltransferase: DM57_686; pyrimidine operon attenuation protein / uracil phosphoribosyltransferase: DM57_795.
* UMP => Uridine. UMP + H2O <=> Uridine + Orthophosphate (R00963, EC 3.1.3.5). Catalysed by 5'/3'-nucleotidase: DM57_3053.
* CMP => Cytidine. CMP + H2O <=> Cytidine + Orthophosphate (R00511, EC 3.1.3.5). Catalysed by 5'/3'-nucleotidase: DM57_3053.
* CMP <=> CDP. ATP + CMP <=> ADP + CDP (R00512, EC 2.7.4.25). Catalysed by CMP/dCMP kinase: DM57_2456.
* Cytidine => Uridine. Cytidine + H2O <=> Uridine + Ammonia (R01878, EC 3.5.4.5). Catalysed by cytidine deaminase: DM57_05545.
* dUMP => dUDP. ATP + dUMP <=> ADP + dUDP (R02098, EC 2.7.4.9). Catalysed by dTMP kinase: tmk.
* dUMP => Deoxyuridine. dUMP + H2O <=> Deoxyuridine + Orthophosphate (R02102, EC 3.1.3.5). Catalysed by 5'/3'-nucleotidase: DM57_3053.
* dCMP => Deoxycytidine. dCMP + H2O <=> Deoxycytidine + Orthophosphate (R01664, EC 3.1.3.5). Catalysed by 5'/3'-nucleotidase: DM57_3053.
* dCMP <=> dCDP. ATP + dCMP <=> ADP + dCDP (R01665, EC 2.7.4.25). Catalysed by CMP/dCMP kinase: DM57_2456.
* Deoxycytidine => Deoxyuridine. Deoxycytidine + H2O <=> Deoxyuridine + Ammonia (R02485, EC 3.5.4.5). Catalysed by cytidine deaminase: DM57_05545.
* dCTP => dUTP. dCTP + H2O <=> dUTP + Ammonia (R02325, EC 3.5.4.13). Catalysed by dCTP deaminase: dcd (DM57_2713).
* dTMP => Thymidine. dTMP + H2O <=> Thymidine + Orthophosphate (R01569, EC 3.1.3.5). Catalysed by 5'/3'-nucleotidase: DM57_3053.
* Thymidine <=> Thymine. Thymidine + Orthophosphate <=> Thymine + 2-Deoxy-D-ribose 1-phosphate (R01570, EC 2.4.2.4). Catalysed by thymidine phosphorylase: DM57_05540.
* dTTP => dTMP. dTTP + H2O <=> dTMP + Diphosphate (R11323, EC 3.6.1.-). Catalysed by nucleoside triphosphate pyrophosphatase: DM57_693.
* Adenosine <=> AMP. ATP + Adenosine <=> ADP + AMP (R00185, EC 2.7.1.20). Catalysed by adenosine kinase: DM57_1276.
* Adenosine <=> Adenine. Adenosine + Orthophosphate <=> Adenine + alpha-D-Ribose 1-phosphate (R01561, EC 2.4.2.1). Catalysed by purine-nucleoside/S-methyl-5'-thioadenosine phosphorylase / adenosine deaminase: DM57_3084.
* Xanthine => Xanthosine 5'-phosphate. Xanthosine 5'-phosphate + Diphosphate <=> Xanthine + 5-Phospho-alpha-D-ribose 1-diphosphate (R02142, EC 2.4.2.8). Catalysed by hypoxanthine phosphoribosyltransferase: DM57_1286.
* Xanthosine 5'-phosphate => Xanthosine. Xanthosine 5'-phosphate + H2O <=> Xanthosine + Orthophosphate (R02719, EC 3.1.3.5). Catalysed by 5'/3'-nucleotidase: DM57_3053.
* ATP => dATP. ATP + Formate <=> dATP + CO2 + H2O (R11634, EC 1.1.98.6). Catalysed by ribonucleoside-triphosphate reductase (formate): DM57_2641.
* GTP => dGTP. GTP + Formate <=> dGTP + CO2 + H2O (R11633, EC 1.1.98.6). Catalysed by ribonucleoside-triphosphate reductase (formate): DM57_2641.
* UTP => UMP. UTP + H2O <=> UMP + Diphosphate (R00662, EC 3.6.1.-). Catalysed by nucleoside triphosphate pyrophosphatase: DM57_693.
* UTP => dUTP. UTP + Formate <=> dUTP + CO2 + H2O (R11635, EC 1.1.98.6). Catalysed by ribonucleoside-triphosphate reductase (formate): DM57_2641.
* CTP => CMP. CTP + H2O <=> CMP + Diphosphate (R00515, EC 3.6.1.-). Catalysed by nucleoside triphosphate pyrophosphatase: DM57_693.
* CTP => dCTP. CTP + Formate <=> dCTP + CO2 + H2O (R11636, EC 1.1.98.6). Catalysed by ribonucleoside-triphosphate reductase (formate): DM57_2641.
* XTP => Xanthosine 5'-phosphate. XTP + H2O <=> Xanthosine 5'-phosphate + Diphosphate (R02720, EC 3.6.1.66). Catalysed by XTP/dITP diphosphohydrolase: DM57_884.
* dIDP <=> dITP. ATP + dIDP <=> ADP + dITP (R03530, EC 2.7.4.6). Catalysed by nucleoside-diphosphate kinase: DM57_3061.
* dITP => 2'-Deoxyinosine 5'-phosphate. dITP + H2O <=> 2'-Deoxyinosine 5'-phosphate + Diphosphate (R03531, EC 3.6.1.66). Catalysed by XTP/dITP diphosphohydrolase: DM57_884.
* 2'-Deoxyinosine 5'-phosphate => Deoxyinosine. 2'-Deoxyinosine 5'-phosphate + H2O <=> Deoxyinosine + Orthophosphate (R12958, EC 3.1.3.5). Catalysed by 5'/3'-nucleotidase: DM57_3053.
* IDP <=> ITP. ATP + IDP <=> ADP + ITP (R00722, EC 2.7.4.6). Catalysed by nucleoside-diphosphate kinase: DM57_3061.
* dAMP <=> dADP. ATP + dAMP <=> ADP + dADP (R01547, EC 2.7.4.3). Catalysed by adenylate kinase: DM57_1052.
* dAMP => Deoxyadenosine. dAMP + H2O <=> Deoxyadenosine + Orthophosphate (R02088, EC 3.1.3.5). Catalysed by 5'/3'-nucleotidase: DM57_3053.

The pathway described above: Nucleotide metabolism - Burkholderia mallei 2000031063
KEGG pathway bmai01232
Class: Pathway map

Modules complete in this genome:
* Adenine ribonucleotide biosynthesis, IMP => ADP,ATP (M00049)
* Guanine ribonucleotide biosynthesis, IMP => GDP,GTP (M00050)
* Pyrimidine ribonucleotide biosynthesis, UMP => UDP/UTP,CDP/CTP (M00052)
* Deoxyribonucleotide biosynthesis, ADP/GDP/CDP/UDP => dATP/dGTP/dCTP/dUTP (M00053)
* Pyrimidine deoxyribonucleotide biosynthesis, UDP => dTTP (M00938)
* Guanine ribonucleotide degradation, GMP => Urate (M00959)
* Adenine ribonucleotide degradation, AMP => Urate (M00958)
